Path2Models BMID000000142708: Reactions with no subsystem (part 3 of 6)
Organism: Oligotropha carboxidovorans (strain ATCC 49405 / DSM 1227 / OM5)
780 reactions and 527 genes.

270. O-acetyl-L-homoserine:methanethiol 3-amino-3-carboxypropyltransferase, EC 2.5.1.49, 4.2.99.10
   H(+) + acetate + L-methionine zwitterion <-> methanethiol + O-acetyl-L-homoserine zwitterion  (intracellular)
   Genes: MetaCyc_GJPZ_2126_MONOMER

271. RXN-14007
   1-methylthio-xylulose 5-phosphate: C6H11O7PS + 2 H(+) <-> 1-deoxy-D-xylulose 5-phosphate(2-) + methanethiol  (intracellular)

272. R07464
   4-methyl-5-(2-phosphonatooxyethyl)thiazole(2-) <-> C15815 + 1-deoxy-D-xylulose 5-phosphate(2-) + L-tyrosine zwitterion  (intracellular)
   Genes: OCA5_c10630

273. R07465
   2-iminoacetate + C15815 + L-tyrosine zwitterion <-> 4-methyl-5-(2-phosphonatooxyethyl)thiazole(2-)  (intracellular)
   Genes: OCA5_c10630

274. L-phenylalanine,tetrahydrobiopterin:oxygen oxidoreductase(4-hydroxylating), EC 1.14.16.1
   5,6,7,8-tetrahydrobiopterin + dioxygen + L-phenylalanine <-> 4a-hydroxytetrahydrobiopterin + L-tyrosine zwitterion  (intracellular)

275. MNXR37718_i, EC 4.2.1.96
   4a-hydroxytetrahydrobiopterin <-> H2O + 7,8-dihydrobiopterin  (intracellular)
   Genes: MetaCyc_GJPZ_221_MONOMER

276. MNXR37719_i, EC 1.5.1.-
   5,6,7,8-tetrahydrobiopterin + NAD(+) <-> H(+) + NADH(2-) + 7,8-dihydrobiopterin  (intracellular)

277. MNXR23949_i, EC 1.3.1.9
   H(+) + NADH(2-) + a trans hex-2-enoyl-[acp] <-> a hexanoyl-[acp] + NAD(+)  (intracellular)

278. MNXR23952_i, EC 1.3.1.9
   H(+) + NADH(2-) + a trans dodec-2-enoyl-[acp] <-> a dodecanoyl-[acp] + NAD(+)  (intracellular)

279. MNXR63796_i, EC 2.3.1.41
   H(+) + a dodecanoyl-[acp] + malonyl-CoA <-> CoA + CO(2) + a 3-oxo-myristoyl-[acp]  (intracellular)
   Genes: MetaCyc_GJPZ_36_MONOMER or MetaCyc_GJPZ_2142_MONOMER or MetaCyc_GJPZ_3204_MONOMER

280. MNXR20389_i, EC 1.4.4.2
   glycine + a [glycine-cleavage complex H protein] N6-lipoyl-L-lysine <-> a [glycine-cleavage complex H protein] N6-aminomethyldihydrolipoyl-L-lysine + CO(2)  (intracellular)
   Genes: MetaCyc_GJPZ_2551_MONOMER

281. MNXR61625_i
   CoA + 2-oxoglutarate + NAD(+) <-> NADH(2-) + CO(2) + succinyl-CoA  (intracellular)
   Genes: MetaCyc_GJPZ_3360_MONOMER

282. MNXR61980_i, EC 2.3.1.46
   CoA + O-succinyl-L-homoserinate(1-) <-> L-homoserine zwitterion + succinyl-CoA  (intracellular)

283. MNXR63852_i, EC 2.3.1.61
   H(+) + a [2-oxoglutarate dehydrogenase E2 protein] N6-dihydrolipoyl-L-lysine + succinyl-CoA <-> CoA + a [2-oxoglutarate dehydrogenase E2 protein] N6-S-succinyldihydrolipoyl-L-lysine  (intracellular)
   Genes: MetaCyc_GJPZ_3359_MONOMER

284. MNXR19607_i, EC 1.2.4.2
   2 H(+) + a [2-oxoglutarate dehydrogenase E2 protein] N6-lipoyl-L-lysine + 2-oxoglutarate <-> a [2-oxoglutarate dehydrogenase E2 protein] N6-S-succinyldihydrolipoyl-L-lysine + CO(2)  (intracellular)
   Genes: MetaCyc_GJPZ_345_MONOMER or MetaCyc_GJPZ_3360_MONOMER

285. MNXR3069_i, EC 1.1.1.42
   D-threo-isocitrate(3-) + NADP(+) <-> CO(2) + 2-oxoglutarate + NADPH  (intracellular)
   Genes: MetaCyc_GJPZ_2544_MONOMER

286. putrescine aminotransferase, EC 2.6.1.82
   putrescine + 2-oxoglutarate <-> 1-pyrroline + H2O + L-glutamate  (intracellular)
   Genes: MetaCyc_GJPZ_1405_MONOMER

287. R07408, EC 1.4.3.10, 1.5.99.6, 2.6.1.82
   1-pyrroline + H2O <-> 4-ammoniobutanal  (intracellular)

288. MNXR63614_i, EC 6.3.5.11
   2 H2O + 2 ATP + 2 L-glutamine zwitterion + cobyrinate <-> 3 H(+) + 2 ADP + 2 L-glutamate + 2 phosphate + cob(II)yrinic acid a,c diamide(4-)  (intracellular)
   Genes: MetaCyc_GJPZ_3410_MONOMER

289. MNXR37935_i, EC 6.3.2.17
   a 5,10-methylene-tetrahydrofolate + ATP + L-glutamate <-> a 5,10-methylene-tetrahydrofolate + ADP + phosphate  (intracellular)
   Genes: MetaCyc_GJPZ_54_MONOMER

290. MNXR37110_i, EC 6.3.2.17
   ATP + an N10-formyl-tetrahydrofolate + L-glutamate <-> ADP + an N10-formyl-tetrahydrofolate + phosphate  (intracellular)
   Genes: MetaCyc_GJPZ_54_MONOMER

291. MNXR37108_i, EC 6.3.2.17
   a tetrahydrofolate-glutamate + ATP + L-glutamate <-> a tetrahydrofolate-glutamate + ADP + phosphate  (intracellular)
   Genes: MetaCyc_GJPZ_54_MONOMER

292. MNXR63001_i
   L-glutamate + N-acetylglutaminylglutamine amide <-> L-glutamine zwitterion + N-acetylglutaminylglutamine  (intracellular)
   Genes: MetaCyc_GJPZ_1194_MONOMER

293. MNXR63000_i
   H(+) + CoA + H2O + N-acetylglutaminylglutamine <-> acetyl-CoA(4-) + 2 L-glutamine zwitterion  (intracellular)

294. acetyl-CoA:phosphinothricin N-acetyltransferase, EC 2.3.1.183
   H(+) + CoA + N-acetylphosphinatothricinate(2-) <-> acetyl-CoA(4-) + phosphinothricin(1-)  (intracellular)
   Genes: MetaCyc_GJPZ_3368_MONOMER

295. MNXR37180_i, EC 2.3.1.79
   CoA + 1-O-acetylmaltose <-> acetyl-CoA(4-) + beta-maltose  (intracellular)
   Genes: MetaCyc_GJPZ_3343_MONOMER

296. MNXR39720_i, EC 3.2.1.20
   H2O + alpha-maltotriose <-> beta-maltose + alpha-D-glucose  (intracellular)

297. MNXR39730_i, EC 2.4.1.25
   beta-D-glucose + alpha-maltotetraose <-> alpha-maltotriose + beta-maltose  (intracellular)
   Genes: MetaCyc_GJPZ_1035_MONOMER

298. MNXR62566_i, EC 2.4.1.25
   linear maltodextrin + alpha-D-glucose <-> linear maltodextrin + beta-maltose  (intracellular)
   Genes: MetaCyc_GJPZ_1035_MONOMER

299. 1,4-alpha-D-Glucan:orthophosphate alpha-D-glucosyltransferase, EC 2.4.1.1
   linear maltodextrin + phosphate <-> linear maltodextrin + alpha-D-glucose 1-phosphate(2-)  (intracellular)
   Genes: MetaCyc_GJPZ_79_MONOMER

300. MNXR63227_i, EC 3.2.1.68
   H2O + glycogen <-> linear maltodextrin  (intracellular)
   Genes: MetaCyc_GJPZ_1031_MONOMER

301. MNXR61690_i, EC 3.2.1.141
   alpha,alpha-trehalose + linear maltodextrin <-> a maltooligosyl-trehalose  (intracellular)
   Genes: MetaCyc_GJPZ_1030_MONOMER

302. MNXR61837_i, EC 5.4.99.15
   linear maltodextrin <-> a maltooligosyl-trehalose  (intracellular)
   Genes: MetaCyc_GJPZ_1029_MONOMER

303. MNXR61973_i, EC 2.4.1.1
   limit dextrin + alpha-D-glucose 1-phosphate(2-) <-> glycogen + phosphate  (intracellular)
   Genes: MetaCyc_GJPZ_79_MONOMER

304. MNXR37145_i, EC 2.4.1.1
   alpha-maltotetraose + alpha-D-glucose 1-phosphate(2-) <-> glycogen + phosphate  (intracellular)
   Genes: MetaCyc_GJPZ_79_MONOMER

305. MNXR61970_i, EC 2.4.1.18
   alpha-D-glucose <-> glycogen  (intracellular)
   Genes: MetaCyc_GJPZ_1032_MONOMER

306. MNXR22897_i, EC 2.4.1.18
   glycogen <-> a glucosylated glycogenin  (intracellular)

307. MNXR37629_i, EC 2.4.1.1
   a long-linear glucan + phosphate <-> a long-linear glucan + alpha-D-glucose 1-phosphate(2-)  (intracellular)
   Genes: MetaCyc_GJPZ_79_MONOMER

308. MNXR22483_i, EC 2.4.1.25
   a long-linear glucan + alpha-D-glucose <-> a short glucan  (intracellular)
   Genes: MetaCyc_GJPZ_1035_MONOMER

309. MNXR37560_i, EC 2.4.1.1
   a linear malto-oligosaccharide + phosphate <-> a linear malto-oligosaccharide + alpha-D-glucose 1-phosphate(2-)  (intracellular)
   Genes: MetaCyc_GJPZ_79_MONOMER

310. MNXR37839_i, EC 2.4.1.1
   alpha-D-glucose 1-phosphate(2-) <-> a debranched limit dextrin + phosphate  (intracellular)
   Genes: MetaCyc_GJPZ_79_MONOMER

311. MNXR63884_i, EC 3.2.1.33
   H2O + limit dextrin <-> alpha-maltotetraose + a debranched limit dextrin  (intracellular)
   Genes: MetaCyc_GJPZ_1031_MONOMER

312. MNXR19762_i, EC 3.2.1.33
   beta-D-glucose + a debranched limit dextrin <-> a limit dextrin with short branches + H2O  (intracellular)

313. MNXR63669_i, EC 2.4.1.25
   limit dextrin <-> a limit dextrin with short branches  (intracellular)
   Genes: MetaCyc_GJPZ_1035_MONOMER

314. MNXR39737_i, EC 2.4.1.1
   alpha-maltotriose + alpha-D-glucose 1-phosphate(2-) <-> alpha-maltotetraose + phosphate  (intracellular)
   Genes: MetaCyc_GJPZ_79_MONOMER

315. MNXR63885_i, EC 2.4.1.1
   phosphate + alpha-D-glucose <-> alpha-D-glucose 1-phosphate(2-) + alpha-D-glucose  (intracellular)
   Genes: MetaCyc_GJPZ_79_MONOMER

316. MNXR63373_i, EC 2.4.1.18
   alpha-D-glucose <-> starch  (intracellular)
   Genes: MetaCyc_GJPZ_1032_MONOMER

317. MNXR14470_i, EC 3.2.1.-, 3.2.1.20, 3.2.1.3
   H2O + nigerose <-> 2 alpha-D-glucose  (intracellular)
   Genes: MetaCyc_GJPZ_1034_MONOMER or MetaCyc_GJPZ_1811_MONOMER or MetaCyc_GJPZ_2399_MONOMER

318. D-Glucose-1-phosphate phosphohydrolase, EC 3.1.3.10
   H2O + alpha-D-glucose 1-phosphate(2-) <-> D-glucopyranose + phosphate  (intracellular)

319. MNXR62592_i, EC 2.4.1.25
   alpha-maltotriose + glucan <-> D-glucopyranose + glucan  (intracellular)
   Genes: MetaCyc_GJPZ_1035_MONOMER

320. MNXR37313_i
   beta-D-glucose 1-phosphate(2-) <-> alpha-D-glucose 1-phosphate(2-)  (intracellular)

321. MNXR36980_i, EC 5.4.99.16
   alpha,alpha-trehalose <-> beta-maltose  (intracellular)
   Genes: MetaCyc_GJPZ_1033_MONOMER

322. MNXR63950_i, EC 2.3.1.16, 2.3.1.n11
   CoA + 3-oxo-5,6-dehydrosuberyl-CoA <-> acetyl-CoA(4-) + 2,3-dehydroadipyl-CoA  (intracellular)
   Genes: MetaCyc_GJPZ_403_MONOMER

323. MNXR63951_i, EC 4.2.1.17
   H2O + 2,3-dehydroadipyl-CoA <-> 3-hydroxyadipyl-CoA  (intracellular)
   Genes: MetaCyc_GJPZ_1189_MONOMER or MetaCyc_GJPZ_1295_MONOMER or MetaCyc_GJPZ_1371_MONOMER

324. MNXR63213_i, EC 2.3.1.174
   CoA + 3-oxoadipyl-CoA(5-) <-> acetyl-CoA(4-) + succinyl-CoA  (intracellular)
   Genes: MetaCyc_GJPZ_2746_MONOMER

325. MNXR61480_i, EC 1.2.7.3
   CO(2) + 2 reduced ferredoxin + succinyl-CoA <-> CoA + 2 oxidized ferredoxin + 2-oxoglutarate  (intracellular)

326. MNXR62712_i, EC 2.6.1.-
   H(+) + 2-oxoglutarate + an aminated amine donor <-> L-glutamate + a deaminated amine donor  (intracellular)

327. MNXR39728_i, EC 3.4.13.18
   H2O + L-alanyl-L-glutamate <-> L-alanine zwitterion + L-glutamate  (intracellular)
   Genes: MetaCyc_GJPZ_1426_MONOMER

328. MNXR63974_i, EC 3.4.13.18
   H2O + methionine-alanine dipeptide <-> L-alanine zwitterion + L-methionine zwitterion  (intracellular)
   Genes: MetaCyc_GJPZ_1426_MONOMER

329. MNXR62633_i, EC 2.8.1.7
   H(+) + L-cysteine zwitterion + a sulfur acceptor <-> L-alanine zwitterion + S-sulfanyl-[acceptor]  (intracellular)
   Genes: MetaCyc_GJPZ_2027_MONOMER

330. MNXR49040_i, EC 2.8.1.6
   H(+) + biotin + 2 5'-deoxyadenosine + 2 L-methionine zwitterion + an unsulfurated sulfur acceptor <-> dethiobiotin(1-) + 2 S-adenosyl-L-methionine + S-sulfanyl-[acceptor]  (intracellular)
   Genes: MetaCyc_GJPZ_3241_MONOMER

331. MNXR62408_i, EC 2.1.1.185
   H(+) + 2-O-methylguanosine2251 in 23S rRNA + S-adenosyl-L-homocysteine <-> guanosine2251 in 23S rRNA + S-adenosyl-L-methionine  (intracellular)
   Genes: MetaCyc_GJPZ_2363_MONOMER

332. MNXR19361_i, EC 2.1.1.77
   H(+) + S-adenosyl-L-homocysteine + a protein L-β-isoaspartate α-methyl ester <-> S-adenosyl-L-methionine + a [protein]-L-β-isoaspartate  (intracellular)
   Genes: MetaCyc_GJPZ_1771_MONOMER

333. MNXR23725_i, EC 2.1.1.64
   H(+) + S-adenosyl-L-homocysteine + ubiquinol-10 <-> S-adenosyl-L-methionine + 3-demethylubiquinol-10  (intracellular)
   Genes: MetaCyc_GJPZ_417_MONOMER

334. MNXR1632_i, EC 2.1.1.64
   H(+) + S-adenosyl-L-homocysteine + ubiquinol-8 <-> S-adenosyl-L-methionine + 3-demethylubiquinol-8  (intracellular)
   Genes: MetaCyc_GJPZ_2572_MONOMER or MetaCyc_GJPZ_3193_MONOMER or MetaCyc_GJPZ_417_MONOMER

335. MNXR23718_i, EC 2.1.1.64
   H(+) + ubiquinol-7 + S-adenosyl-L-homocysteine <-> S-adenosyl-L-methionine + 3-demethylubiquinol-7  (intracellular)

336. MNXR35271_i, EC 2.1.1.64
   H(+) + S-adenosyl-L-homocysteine + ubiquinol-9 <-> S-adenosyl-L-methionine + 3-demethylubiquinol-9  (intracellular)

337. MNXR13760_i, EC 2.1.1.64
   H(+) + S-adenosyl-L-homocysteine + ubiquinol-6 <-> S-adenosyl-L-methionine + 3-demethylubiquinol-6  (intracellular)
   Genes: MetaCyc_GJPZ_417_MONOMER

338. MNXR24116_i
   H(+) + S-adenosyl-L-homocysteine + a [protein]-N5-methyl-L-glutamine <-> S-adenosyl-L-methionine + a [protein]-L-glutamine  (intracellular)
   Genes: MetaCyc_GJPZ_411_MONOMER

339. MNXR63937_i
   S-adenosyl-L-homocysteine + a protein containing methylthiolated aspartate <-> S-adenosyl-L-methionine + protein polypeptide chain  (intracellular)
   Genes: MetaCyc_GJPZ_1833_MONOMER

340. MNXR61742_i, EC 3.4.11.15, 3.4.11.20, 3.4.11.21, 3.4.11.3, 3.4.11.6, 3.4.18.1, 3.4.21.-, 3.4.21.1, 3.4.21.10, 3.4.21.100, 3.4.21.102, 3.4.21.103, 3.4.21.106, 3.4.21.107, 3.4.21.108, 3.4.21.109, 3.4.21.112, 3.4.21.117, 3.4.21.118, 3.4.21.12, 3.4.21.19, 3.4.21.2, 3.4.21.20, 3.4.21.25, 3.4.21.26, 3.4.21.3, 3.4.21.34, 3.4.21.35, 3.4.21.36, 3.4.21.37, 3.4.21.39, 3.4.21.4, 3.4.21.48, 3.4.21.49, 3.4.21.50, 3.4.21.53, 3.4.21.57, 3.4.21.59, 3.4.21.61, 3.4.21.62, 3.4.21.63, 3.4.21.64, 3.4.21.65, 3.4.21.66, 3.4.21.67, 3.4.21.70, 3.4.21.71, 3.4.21.76, 3.4.21.78, 3.4.21.79, 3.4.21.80, 3.4.21.81, 3.4.21.82, 3.4.21.90, 3.4.21.91, 3.4.21.92, 3.4.21.93, 3.4.21.94, 3.4.21.96, 3.4.21.97, 3.4.21.99, 3.4.22.1, 3.4.22.10, 3.4.22.15, 3.4.22.16, 3.4.22.2, 3.4.22.25, 3.4.22.27, 3.4.22.3, 3.4.22.30, 3.4.22.31, 3.4.22.32, 3.4.22.33, 3.4.22.34, 3.4.22.35, 3.4.22.37, 3.4.22.38, 3.4.22.39, 3.4.22.41, 3.4.22.42, 3.4.22.43, 3.4.22.44, 3.4.22.46, 3.4.22.47, 3.4.22.48, 3.4.22.50, 3.4.22.51, 3.4.22.52, 3.4.22.6, 3.4.22.67, 3.4.22.7, 3.4.22.8, 3.4.23.1, 3.4.23.12, 3.4.23.16, 3.4.23.18, 3.4.23.19, 3.4.23.2, 3.4.23.20, 3.4.23.21, 3.4.23.22, 3.4.23.23, 3.4.23.24, 3.4.23.25, 3.4.23.26, 3.4.23.28, 3.4.23.29, 3.4.23.3, 3.4.23.30, 3.4.23.31, 3.4.23.32, 3.4.23.34, 3.4.23.40, 3.4.23.41, 3.4.23.42, 3.4.23.44, 3.4.23.47, 3.4.23.49, 3.4.23.5, 3.4.24.1, 3.4.24.11, 3.4.24.12, 3.4.24.15, 3.4.24.17, 3.4.24.18, 3.4.24.20, 3.4.24.21, 3.4.24.22, 3.4.24.23, 3.4.24.24, 3.4.24.25, 3.4.24.26, 3.4.24.27, 3.4.24.28, 3.4.24.29, 3.4.24.30, 3.4.24.31, 3.4.24.33, 3.4.24.34, 3.4.24.35, 3.4.24.36, 3.4.24.37, 3.4.24.38, 3.4.24.39, 3.4.24.40, 3.4.24.41, 3.4.24.42, 3.4.24.43, 3.4.24.44, 3.4.24.45, 3.4.24.46, 3.4.24.47, 3.4.24.48, 3.4.24.49, 3.4.24.50, 3.4.24.51, 3.4.24.52, 3.4.24.53, 3.4.24.54, 3.4.24.6, 3.4.24.60, 3.4.24.61, 3.4.24.62, 3.4.24.63, 3.4.24.65, 3.4.24.66, 3.4.24.67, 3.4.24.69, 3.4.24.72, 3.4.24.73, 3.4.24.74, 3.4.24.78, 3.4.24.81, 3.4.24.83, 3.4.24.85, 3.4.25.1, 5.3.4.1
   protein polypeptide chain <-> a peptide  (intracellular)
   Genes: MetaCyc_GJPZ_1464_MONOMER or MetaCyc_GJPZ_13_MONOMER or MetaCyc_GJPZ_61_MONOMER or MetaCyc_GJPZ_1101_MONOMER or MetaCyc_GJPZ_2111_MONOMER or MetaCyc_GJPZ_2109_MONOMER or MetaCyc_GJPZ_3342_MONOMER or MetaCyc_GJPZ_2299_MONOMER

341. MNXR61809_i, EC 3.4.24.57
   H2O + a O-sialoglycoprotein <-> a peptide  (intracellular)
   Genes: MetaCyc_GJPZ_198_MONOMER

342. MNXR61739_i, EC 3.4.11.1, 3.4.11.14, 3.4.11.16, 3.4.11.9, 3.4.16.5, 3.4.17.1, 3.4.17.18, 3.4.17.19
   H2O + a peptide <-> an L-amino acid + a peptide  (intracellular)
   Genes: MetaCyc_GJPZ_2714_MONOMER or MetaCyc_GJPZ_705_MONOMER or MetaCyc_GJPZ_1690_MONOMER

343. MNXR61746_i, EC 3.4.11.4
   H2O + tripeptide <-> an L-amino acid + dipeptide  (intracellular)
   Genes: MetaCyc_GJPZ_2103_MONOMER

344. MNXR61958_i, EC 2.3.2.2
   5-L-glutamyl amino acid + a peptide <-> a (5-L-glutamyl)-L-peptide + an L-amino acid  (intracellular)
   Genes: MetaCyc_GJPZ_188_MONOMER or MetaCyc_GJPZ_760_MONOMER or MetaCyc_GJPZ_1119_MONOMER or MetaCyc_GJPZ_2262_MONOMER or MetaCyc_GJPZ_3318_MONOMER

345. MNXR61749_i, EC 3.4.13.17, 3.4.13.18, 3.4.13.4, 3.4.13.5
   H2O + dipeptide <-> an L-amino acid  (intracellular)
   Genes: MetaCyc_GJPZ_1426_MONOMER

346. MNXR61756_i, EC 3.4.14.2, 3.4.14.4, 3.4.15.1, 3.4.15.4, 3.4.15.5
   H2O + oligopeptide <-> a peptide + dipeptide  (intracellular)
   Genes: MetaCyc_GJPZ_3034_MONOMER

347. MNXR61806_i, EC 3.4.24.32, 3.5.1.28
   H2O + peptidoglycan <-> N-acetylmuramate + a peptide  (intracellular)
   Genes: MetaCyc_GJPZ_2038_MONOMER or MetaCyc_GJPZ_2903_MONOMER

348. MNXR61807_i, EC 3.4.24.-, 3.4.24.55, 3.4.24.76, 3.4.24.77
   H2O + protein polypeptide chain <-> a peptide  (intracellular)
   Genes: MetaCyc_GJPZ_13_MONOMER or MetaCyc_GJPZ_61_MONOMER or MetaCyc_GJPZ_1101_MONOMER

349. MNXR61783_i, EC 3.4.21.83, 3.4.24.16, 3.4.24.70
   oligopeptide <-> a peptide  (intracellular)
   Genes: MetaCyc_GJPZ_13_MONOMER or MetaCyc_GJPZ_61_MONOMER or MetaCyc_GJPZ_1101_MONOMER

350. MNXR61744_i, EC 3.4.11.18
   H2O + a protein with N-terminal methionine <-> L-methionine zwitterion + a peptide  (intracellular)
   Genes: MetaCyc_GJPZ_549_MONOMER

351. MNXR63596_i, EC 1.8.4.11
   thioredoxin + a protein-L-methionine-(S)-S-oxide <-> thioredoxin disulfide + H2O + L-methionine zwitterion  (intracellular)
   Genes: MetaCyc_GJPZ_2818_MONOMER or MetaCyc_GJPZ_3398_MONOMER

352. MNXR61474_i, EC 1.8.4.12
   thioredoxin + a protein-L-methionine-(R)-S-oxide <-> thioredoxin disulfide + H2O + L-methionine zwitterion  (intracellular)
   Genes: MetaCyc_GJPZ_2610_MONOMER or MetaCyc_GJPZ_2819_MONOMER

353. MNXR24120_i, EC 2.4.99.17
   2 H(+) + an epoxyqueuosine34 in tRNA + adenine + L-methionine zwitterion <-> a 7-aminomethyl-7-deazaguanosine34 in tRNA + S-adenosyl-L-methionine  (intracellular)
   Genes: MetaCyc_GJPZ_1802_MONOMER

354. MNXR63854_i, EC 2.4.2.29
   7-ammoniomethyl-7-deazaguanine + a guanine34 in tRNA <-> a 7-aminomethyl-7-deazaguanosine34 in tRNA + guanine  (intracellular)
   Genes: MetaCyc_GJPZ_1803_MONOMER

355. MNXR62085_i, EC 2.4.2.29
   H(+) + queuine + a guanine34 in tRNA <-> guanine + queuosine at position 34 of a tRNA  (intracellular)
   Genes: MetaCyc_GJPZ_1803_MONOMER

356. MNXR49556_i
   an epoxyqueuosine34 in tRNA <-> queuosine at position 34 of a tRNA  (intracellular)

357. MNXR57541_i, EC 2.1.1.221
   H(+) + S-adenosyl-L-homocysteine + N1-methylguanine9 in tRNA <-> guanine9 in tRNA + S-adenosyl-L-methionine  (intracellular)
   Genes: MetaCyc_GJPZ_249_MONOMER

358. MNXR57540_i, EC 2.1.1.228
   H(+) + S-adenosyl-L-homocysteine + N1-methylguanine37 in tRNA <-> guanine37 in tRNA + S-adenosyl-L-methionine  (intracellular)
   Genes: MetaCyc_GJPZ_249_MONOMER

359. MNXR21572_i, EC 2.1.1.170
   N7-methylguanine527 in 16S rRNA + S-adenosyl-L-homocysteine <-> guanine527 in 16S rRNA + S-adenosyl-L-methionine  (intracellular)
   Genes: MetaCyc_GJPZ_160_MONOMER

360. MNXR23690_i, EC 2.1.1.163
   H(+) + menaquinone-7 + S-adenosyl-L-homocysteine <-> demethylmenaquinone-7 + S-adenosyl-L-methionine  (intracellular)
   Genes: MetaCyc_GJPZ_43_MONOMER

361. MNXR63965_i, EC 3.4.13.18
   H2O + gly-met <-> glycine + L-methionine zwitterion  (intracellular)
   Genes: MetaCyc_GJPZ_1426_MONOMER

362. MNXR63971_i, EC 3.4.13.18
   H2O + gly-asn <-> L-asparagine zwitterion + glycine  (intracellular)
   Genes: MetaCyc_GJPZ_1426_MONOMER

363. MNXR62606_i, EC 3.1.1.29
   H2O + Asn-tRNA(Asn) <-> 2 H(+) + L-asparagine zwitterion + tRNA(Asn)  (intracellular)
   Genes: MetaCyc_GJPZ_920_MONOMER

364. MNXR22261_i, EC 1.4.3.19
   H(+) + 2-iminoacetate + hydrogen peroxide <-> glycine + dioxygen  (intracellular)

365. MNXR61836_i, EC 2.3.1.37
   H(+) + glycine + succinyl-CoA <-> CoA + CO(2) + 5-aminolevulinate  (intracellular)
   Genes: MetaCyc_GJPZ_3242_MONOMER

366. MNXR52040_i, EC 1.1.5.6
   2 H(+) + formate + a menaquinone <-> H(+) + CO(2) + a menaquinol  (intracellular)
   Genes: MetaCyc_GJPZ_2808_MONOMER

367. MNXR52452_i, EC 1.1.5.4
   a menaquinol + oxaloacetate <-> a menaquinone + (S)-malate  (intracellular)

368. MNXR52112_i, EC 1.3.5.4
   succinate(2-) + a menaquinone <-> a menaquinol + fumarate(2-)  (intracellular)
   Genes: MetaCyc_GJPZ_231_MONOMER

369. MNXR62553_i, EC 1.7.5.2
   H2O + dinitrogen oxide + a menaquinone <-> 2 nitric oxide + a menaquinol  (intracellular)

370. MNXR63934_i, EC 1.3.5.3
   protoporphyrinogen(2-) + 3 a menaquinone <-> 3 a menaquinol + Protoporphyrin  (intracellular)

371. MNXR63898_i, EC 1.12.99.6
   2 H(+) + H2 + a menaquinone <-> 2 H(+) + a menaquinol  (intracellular)
   Genes: MetaCyc_GJPZ_3630_MONOMER or MetaCyc_GJPZ_3631_MONOMER or MetaCyc_GJPZ_3632_MONOMER

372. MNXR52443_i, EC 1.3.5.2
   orotate + a menaquinol <-> (S)-dihydroorotate + a menaquinone  (intracellular)
   Genes: MetaCyc_GJPZ_3273_MONOMER

373. MNXR49242_i, EC 1.3.5.2
   orotate + an electron-transfer-related quinol <-> (S)-dihydroorotate + an electron-transfer-related quinone  (intracellular)
   Genes: MetaCyc_GJPZ_3273_MONOMER

374. MNXR49865_i, EC 1.1.5.3
   glycerone phosphate + an electron-transfer-related quinol <-> an electron-transfer-related quinone + sn-glycerol 3-phosphate(2-)  (intracellular)
   Genes: MetaCyc_GJPZ_1388_MONOMER

375. MNXR55516_i, EC 1.1.5.3, 1.1.99.5
   Ubiquinone-8 + sn-glycerol 3-phosphate(2-) <-> ubiquinol-8 + glycerone phosphate  (intracellular)
   Genes: MetaCyc_GJPZ_1388_MONOMER

376. Glycerophosphodiester glycerophosphohydrolase, EC 3.1.4.46
   H2O + glycerol 1-phosphodiester <-> H(+) + sn-glycerol 3-phosphate(2-) + a primary alcohol  (intracellular)
   Genes: MetaCyc_GJPZ_2238_MONOMER

377. MNXR62107_i, EC 1.8.1.-
   H2O + NAD(+) + a primary alcohol <-> H(+) + NADH(2-) + alkyl hydroperoxide  (intracellular)
   Genes: MetaCyc_GJPZ_2466_MONOMER

378. MNXR61450_i, EC 1.11.1.15
   [protein]-disulfide + H2O + a primary alcohol <-> alkyl hydroperoxide + 2 peptidyl-cysteine  (intracellular)
   Genes: MetaCyc_GJPZ_790_MONOMER or MetaCyc_GJPZ_2272_MONOMER or MetaCyc_GJPZ_2032_MONOMER or MetaCyc_GJPZ_3232_MONOMER

379. MNXR63926_i, EC 1.11.1.15
   thioredoxin + alkyl hydroperoxide <-> thioredoxin disulfide + H2O + a primary alcohol  (intracellular)
   Genes: MetaCyc_GJPZ_790_MONOMER or MetaCyc_GJPZ_2272_MONOMER or MetaCyc_GJPZ_2032_MONOMER or MetaCyc_GJPZ_3232_MONOMER

380. 2'-Deoxyribonucleoside diphosphate:oxidized-thioredoxin 2'-oxidoreductase, EC 1.17.4.1
   thioredoxin + ribonucleoside diphosphate <-> thioredoxin disulfide + H2O + 2'-deoxyribonucleoside diphosphate  (intracellular)
   Genes: MetaCyc_GJPZ_1309_MONOMER or MetaCyc_GJPZ_1319_MONOMER or MetaCyc_GJPZ_1320_MONOMER

381. MNXR64198_i
   thioredoxin <-> thioredoxin disulfide + 2 e(-)  (intracellular)

382. MNXR61487_i, EC 2.1.1.63
   a DNA containing 6-O-methylguanine + peptidyl-cysteine <-> DNA (without 6-O-methylguanine) + a protein-S-methyl-L-cysteine  (intracellular)
   Genes: MetaCyc_GJPZ_107_MONOMER

383. MNXR22908_i, EC 1.1.1.1
   H(+) + NADH(2-) + 2-methylbutanal <-> 2-methylbutan-1-ol + NAD(+)  (intracellular)
   Genes: MetaCyc_GJPZ_1250_MONOMER or MetaCyc_GJPZ_1555_MONOMER or MetaCyc_GJPZ_1684_MONOMER or MetaCyc_GJPZ_2275_MONOMER

384. MNXR22689_i, EC 1.1.1.1
   H(+) + NADH(2-) + 3-indoleglycolaldehyde <-> NAD(+) + indole-3-glycol  (intracellular)
   Genes: MetaCyc_GJPZ_1250_MONOMER or MetaCyc_GJPZ_1555_MONOMER or MetaCyc_GJPZ_1684_MONOMER or MetaCyc_GJPZ_2275_MONOMER

385. MNXR21032_i, EC 1.1.1.1
   H(+) + NADH(2-) + (5-hydroxyindol-3-yl)acetaldehyde <-> NAD(+) + 5-hydroxytryptophol  (intracellular)
   Genes: MetaCyc_GJPZ_1250_MONOMER or MetaCyc_GJPZ_1555_MONOMER or MetaCyc_GJPZ_1684_MONOMER or MetaCyc_GJPZ_2275_MONOMER

386. 3-Methylbutanol:NAD(P) oxidoreductase, EC 1.1.1.1, 1.1.1.265
   H(+) + NADH(2-) + 3-methylbutanal <-> isoamylol + NAD(+)  (intracellular)
   Genes: MetaCyc_GJPZ_1250_MONOMER or MetaCyc_GJPZ_1555_MONOMER or MetaCyc_GJPZ_1684_MONOMER or MetaCyc_GJPZ_2275_MONOMER

387. RXN66-478
   phytol + NAD(+) <-> phytenal: C20H38O + NADH(2-) + H(+)  (intracellular)
   Genes: MetaCyc_GJPZ_1250_MONOMER or MetaCyc_GJPZ_1555_MONOMER or MetaCyc_GJPZ_1684_MONOMER or MetaCyc_GJPZ_2275_MONOMER

388. MNXR21100_i, EC 1.1.1.1
   H(+) + NADH(2-) + 3-methoxy-4-hydroxyphenylglycolaldehyde <-> 3-methoxy-4-hydroxyphenylglycol + NAD(+)  (intracellular)
   Genes: MetaCyc_GJPZ_1250_MONOMER or MetaCyc_GJPZ_1555_MONOMER or MetaCyc_GJPZ_1684_MONOMER or MetaCyc_GJPZ_2275_MONOMER

389. Secondary_alcohol:NAD+ oxidoreductase, EC 1.1.1.1, 1.1.1.-
   H(+) + NADH(2-) + ketone <-> a secondary alcohol + NAD(+)  (intracellular)
   Genes: MetaCyc_GJPZ_1250_MONOMER or MetaCyc_GJPZ_1555_MONOMER or MetaCyc_GJPZ_1684_MONOMER or MetaCyc_GJPZ_2275_MONOMER

390. RXN-13854
   NH4(+) + 2 H2O + 3 NAD(+) <-> nitrite + 3 NADH(2-) + 4 H(+)  (intracellular)
   Genes: MetaCyc_GJPZ_1241_MONOMER

391. MNXR22914_i, EC 1.1.1.1
   H(+) + NADH(2-) + 3-methylthiopropanal <-> 3-methylthiopropanol + NAD(+)  (intracellular)
   Genes: MetaCyc_GJPZ_1250_MONOMER or MetaCyc_GJPZ_1555_MONOMER or MetaCyc_GJPZ_1684_MONOMER or MetaCyc_GJPZ_2275_MONOMER

392. MNXR61460_i, EC 1.2.1.27
   H(+) + NADH(2-) + bicarbonate + propanoyl-CoA <-> CoA + H2O + 2-methyl-3-oxopropanoate + NAD(+)  (intracellular)
   Genes: MetaCyc_GJPZ_1192_MONOMER

393. MNXR62331_i, EC 1.2.1.27
   H(+) + NADH(2-) + bicarbonate + propanoyl-CoA <-> CoA + H2O + NAD(+) + (S)-methylmalonate semialdehyde  (intracellular)

394. RXN-14056
   (R)-methylmalonate-semialdehyde <-> (S)-methylmalonate semialdehyde  (intracellular)

395. MNXR21093_i
   H(+) + NADH(2-) + (-)-(βR)-MPHPV <-> (-)-(αS,βR)-guaiacylglycerol-β-guaiacyl ether + NAD(+)  (intracellular)

396. MNXR21096_i
   H(+) + NADH(2-) + (+)-(βS)-MPHPV <-> (+)-(αS,βS)-guaiacylglycerol-β-guaiacyl ether + NAD(+)  (intracellular)

397. MNXR21095_i
   H(+) + NADH(2-) + (-)-(βR)-MPHPV <-> (-)-(αR,βR)-guaiacylglycerol-β-guaiacyl ether + NAD(+)  (intracellular)

398. MNXR21503_i
   H(+) + NADH(2-) + 3-dehydrocholate <-> isocholate + NAD(+)  (intracellular)

399. MNXR21502_i, EC 1.1.1.-
   H(+) + NADH(2-) + 3-dehydrocholate <-> cholate + NAD(+)  (intracellular)

400. 3alpha,7alpha,12alpha-trihydroxy-5beta-cholanate:NADP+ 12-oxidoreductase, EC 1.1.1.176
   H(+) + 3alpha,7alpha-dihydroxy-12-oxo-5beta-cholanate + NADPH <-> cholate + NADP(+)  (intracellular)

401. 3alpha,7alpha,12alpha-Trihydroxy-5beta-cholanate:NAD+ 7-oxidoreductase, EC 1.1.1.159
   H(+) + NADH(2-) + 3alpha,12alpha-dihydroxy-7-oxo-5beta-cholanate <-> cholate + NAD(+)  (intracellular)
   Genes: MetaCyc_GJPZ_652_MONOMER